Cardiolipin Biosynthesis CL(i-12:0/i-18:0/i-16:0/i-18:0) (SMP0053193, PW054101)

Organism: Homo sapiens
Category: Disease

Summary:
Cardiolipin (CL) is an important component of the inner mitochondrial membrane where it constitutes about 20% of the total lipid composition. It is essential for the optimal function of numerous enzymes that are involved in mitochondrial energy metabolism. (Wikipedia) Cardiolipin biosynthesis occurs mainly in the mitochondria, but there also exists an alternative synthesis route for CDP-diacylglycerol that takes place in the endoplasmic reticulum. This second route may supplement this pathway. All membrane-localized enzymes are coloured dark green in the image. First, dihydroxyacetone phosphate (or glycerone phosphate) from glycolysis is used by the cytosolic enzyme glycerol-3-phosphate dehydrogenase [NAD(+)] to synthesize sn-glycerol 3-phosphate. Second, the mitochondrial outer membrane enzyme glycerol-3-phosphate acyltransferase esterifies an acyl-group to the sn-1 position of sn-glycerol 3-phosphate to form 1-acyl-sn-glycerol 3-phosphate (lysophosphatidic acid or LPA). Third, the enzyme 1-acyl-sn-glycerol-3-phosphate acyltransferase converts LPA into phosphatidic acid (PA or 1,2-diacyl-sn-glycerol 3-phosphate) by esterifying an acyl-group to the sn-2 position of the glycerol backbone. PA is then transferred to the inner mitochondrial membrane to continue cardiolipin synthesis. Fourth, magnesium-dependent phosphatidate cytidylyltransferase catalyzes the conversion of PA into CDP-diacylglycerol. Fifth, CDP-diacylglycerol--glycerol-3-phosphate 3-phosphatidyltransferase synthesizes phosphatidylglycerophosphate (PGP). Sixth, phosphatidylglycerophosphatase and protein-tyrosine phosphatase dephosphorylates PGP to form phosphatidylglycerol (PG). Last, cardiolipin synthase catalyzes the synthesis of cardiolipin by transferring a phosphatidyl group from a second CDP-diacylglycerol to PG. It requires a divalent metal cation cofactor. Newly synthesized cardiolipins undergo remodeling, a process carried out by the enzyme tafazzin. A mutated tafazzin gene disrupts this post-synthetic remodeling and causes Barth syndrome (BTHS), an X-linked human disease (PMID: 16973164). BTHS patients seem to lack acyl specificity and consequently, many potential cardiolipin species can exist (PMID: 16226238).

Steps:
1. NADH + Dihydroxyacetone phosphate + Hydrogen Ion => NAD + Glycerol 3-phosphate; enzyme: Glycerol-3-phosphate dehydrogenase [NAD(+)], cytoplasmic (GPD1)
2. Isododecanoyl-CoA + Glycerol 3-phosphate => Coenzyme A + LPA(i-12:0/0:0); enzyme: Glycerol-3-phosphate acyltransferase 1, mitochondrial (GPAM)
3. LPA(i-12:0/0:0) + Isooctadecanoyl-CoA => Coenzyme A + PA(i-12:0/i-18:0); enzyme: 1-acyl-sn-glycerol-3-phosphate acyltransferase epsilon (AGPAT5)
4. Cytidine triphosphate + PA(i-12:0/i-18:0) => CDP-DG(i-12:0/i-18:0) + Pyrophosphate; enzyme: Phosphatidate cytidylyltransferase 2 (CDS2); EC 2.7.7.41
5. CDP-DG(i-12:0/i-18:0) + Glycerol 3-phosphate => Cytidine monophosphate + PGP(i-12:0/i-18:0); enzyme: CDP-diacylglycerol--glycerol-3-phosphate 3-phosphatidyltransferase, mitochondrial (PGS1); EC 2.7.8.5
6. Water + PGP(i-12:0/i-18:0) => PG(i-12:0/i-18:0) + Phosphate; enzyme: Phosphatidylglycerophosphatase and protein-tyrosine phosphatase 1 (PTPMT1)
7. CDP-DG(i-16:0/i-18:0) + PG(i-12:0/i-18:0) => Cytidine monophosphate + CL(i-12:0/i-18:0/i-16:0/i-18:0); enzyme: Cardiolipin synthase (CRLS1)

Linked pathways:
Glycolysis via Dihydroxyacetone phosphate

Proteins:
Phosphatidate cytidylyltransferase 2 (CDS2, O95674); Cardiolipin synthase (CRLS1, Q9UJA2); CDP-diacylglycerol--glycerol-3-phosphate 3-phosphatidyltransferase, mitochondrial (PGS1, Q32NB8); Glycerol-3-phosphate acyltransferase 1, mitochondrial (GPAM, Q9HCL2); Glycerol-3-phosphate dehydrogenase [NAD(+)], cytoplasmic (GPD1, P21695); Phosphatidylglycerophosphatase and protein-tyrosine phosphatase 1 (PTPMT1, Q8WUK0); 1-acyl-sn-glycerol-3-phosphate acyltransferase epsilon (AGPAT5, Q9NUQ2)

Metabolites:
CDP-DG(i-12:0/i-18:0); CDP-DG(i-16:0/i-18:0); CL(i-12:0/i-18:0/i-16:0/i-18:0); Coenzyme A; Cytidine monophosphate; Cytidine triphosphate; Dihydroxyacetone phosphate; Glycerol 3-phosphate; Hydrogen Ion; Isododecanoyl-CoA; Isooctadecanoyl-CoA; LPA(i-12:0/0:0); NAD; NADH; PA(i-12:0/i-18:0); PG(i-12:0/i-18:0); PGP(i-12:0/i-18:0); Phosphate; Pyrophosphate; Water

References:
PMID 16678169, PMID 21173190, PMID 22409430, PMID 18238778, PMID 16460752, PMID 24549054, PMID 7772607, PMID 14702039, PMID 17974005